# Cardiolipin Biosynthesis CL(i-14:0/i-12:0/i-22:0/i-12:0) (SMP0061939, PW062891)

Organism: Homo sapiens
Category: Disease

## Description
Cardiolipin (CL) is an important component of the inner mitochondrial membrane where it constitutes about 20% of the total lipid composition. It is essential for the optimal function of numerous enzymes that are involved in mitochondrial energy metabolism. (Wikipedia) Cardiolipin biosynthesis occurs mainly in the mitochondria, but there also exists an alternative synthesis route for CDP-diacylglycerol that takes place in the endoplasmic reticulum. This second route may supplement this pathway. All membrane-localized enzymes are coloured dark green in the image. First, dihydroxyacetone phosphate (or glycerone phosphate) from glycolysis is used by the cytosolic enzyme glycerol-3-phosphate dehydrogenase [NAD(+)] to synthesize sn-glycerol 3-phosphate. Second, the mitochondrial outer membrane enzyme glycerol-3-phosphate acyltransferase esterifies an acyl-group to the sn-1 position of sn-glycerol 3-phosphate to form 1-acyl-sn-glycerol 3-phosphate (lysophosphatidic acid or LPA). Third, the enzyme 1-acyl-sn-glycerol-3-phosphate acyltransferase converts LPA into phosphatidic acid (PA or 1,2-diacyl-sn-glycerol 3-phosphate) by esterifying an acyl-group to the sn-2 position of the glycerol backbone. PA is then transferred to the inner mitochondrial membrane to continue cardiolipin synthesis. Fourth, magnesium-dependent phosphatidate cytidylyltransferase catalyzes the conversion of PA into CDP-diacylglycerol. Fifth, CDP-diacylglycerol--glycerol-3-phosphate 3-phosphatidyltransferase synthesizes phosphatidylglycerophosphate (PGP). Sixth, phosphatidylglycerophosphatase and protein-tyrosine phosphatase dephosphorylates PGP to form phosphatidylglycerol (PG). Last, cardiolipin synthase catalyzes the synthesis of cardiolipin by transferring a phosphatidyl group from a second CDP-diacylglycerol to PG. It requires a divalent metal cation cofactor. Newly synthesized cardiolipins undergo remodeling, a process carried out by the enzyme tafazzin. A mutated tafazzin gene disrupts this post-synthetic remodeling and causes Barth syndrome (BTHS), an X-linked human disease (PMID: 16973164). BTHS patients seem to lack acyl specificity and consequently, many potential cardiolipin species can exist (PMID: 16226238).

## Proteins
Phosphatidate cytidylyltransferase 2 (CDS2, O95674); Cardiolipin synthase (CRLS1, Q9UJA2); CDP-diacylglycerol--glycerol-3-phosphate 3-phosphatidyltransferase, mitochondrial (PGS1, Q32NB8); Glycerol-3-phosphate acyltransferase 1, mitochondrial (GPAM, Q9HCL2); Glycerol-3-phosphate dehydrogenase [NAD(+)], cytoplasmic (GPD1, P21695); Phosphatidylglycerophosphatase and protein-tyrosine phosphatase 1 (PTPMT1, Q8WUK0); 1-acyl-sn-glycerol-3-phosphate acyltransferase epsilon (AGPAT5, Q9NUQ2)

## Metabolites
CDP-DG(i-14:0/i-12:0); CDP-DG(i-22:0/i-12:0); CL(i-14:0/i-12:0/i-22:0/i-12:0); Coenzyme A; Cytidine monophosphate; Cytidine triphosphate; Dihydroxyacetone phosphate; Glycerol 3-phosphate; Hydrogen Ion; Isododecanoyl-CoA; Isotetradecanoyl-CoA; LPA(i-14:0/0:0); NAD; NADH; PA(i-14:0/i-12:0); PG(i-14:0/i-12:0); PGP(i-14:0/i-12:0); Phosphate; Pyrophosphate; Water

## Reactions
1. NADH + Dihydroxyacetone phosphate + Hydrogen Ion => NAD + Glycerol 3-phosphate; catalyst: Glycerol-3-phosphate dehydrogenase [NAD(+)], cytoplasmic (GPD1)
2. Isotetradecanoyl-CoA + Glycerol 3-phosphate => Coenzyme A + LPA(i-14:0/0:0); catalyst: Glycerol-3-phosphate acyltransferase 1, mitochondrial (GPAM)
3. LPA(i-14:0/0:0) + Isododecanoyl-CoA => Coenzyme A + PA(i-14:0/i-12:0); catalyst: 1-acyl-sn-glycerol-3-phosphate acyltransferase epsilon (AGPAT5)
4. PA(i-14:0/i-12:0) + Cytidine triphosphate => CDP-DG(i-14:0/i-12:0) + Pyrophosphate; catalyst: Phosphatidate cytidylyltransferase 2 (CDS2); EC 2.7.7.41
5. CDP-DG(i-14:0/i-12:0) + Glycerol 3-phosphate => Cytidine monophosphate + PGP(i-14:0/i-12:0); catalyst: CDP-diacylglycerol--glycerol-3-phosphate 3-phosphatidyltransferase, mitochondrial (PGS1); EC 2.7.8.5
6. Water + PGP(i-14:0/i-12:0) => PG(i-14:0/i-12:0) + Phosphate; catalyst: Phosphatidylglycerophosphatase and protein-tyrosine phosphatase 1 (PTPMT1)
7. PG(i-14:0/i-12:0) + CDP-DG(i-22:0/i-12:0) => Cytidine monophosphate + CL(i-14:0/i-12:0/i-22:0/i-12:0); catalyst: Cardiolipin synthase (CRLS1)

## Linked pathways
Glycolysis via Dihydroxyacetone phosphate

## References
PMID 16678169, PMID 21173190, PMID 22409430, PMID 18238778, PMID 16460752, PMID 24549054, PMID 7772607, PMID 14702039, PMID 17974005